Valine, leucine, and isoleucine metabolism in Pantoea dispersa
Subsystem of Pantoea.dispersa_8_model (LanCong07/maize), a genome-scale metabolic model of Pantoea dispersa. It holds 8 reactions and 1 gene.
The model file names no subsystems; reactions are grouped by the subsystem or pathway that their identifiers have in BiGG, VMH, KEGG or MetaCyc, so a group may be only a fragment of its pathway.

1. 2-aceto-2-hydroxybutanoate synthase (ACHBS), EC 2.2.1.6
   2-Oxobutanoate + H+ + Pyruvate → (S)-2-Aceto-2-hydroxybutanoate + CO2  (cytosol)

2. Ketol-acid reductoisomerase (2-Acetolactate) (KARA2), EC 1.1.1.86
   (S)-2-Aceto-2-hydroxybutanoate + H+ + Nicotinamide adenine dinucleotide phosphate - reduced ⇌ (R)-2,3-Dihydroxy-3-methylpentanoate + Nicotinamide adenine dinucleotide phosphate  (cytosol)

3. Dihydroxy-acid dehydratase (2,3-dihydroxy-3-methylpentanoate) (DHAD2), EC 4.2.1.9
   (R)-2,3-Dihydroxy-3-methylpentanoate → (S)-3-Methyl-2-oxopentanoate + H2O  (cytosol)
   Genes: bin2_SPAdes_re_assembly_contigs_fa_41

4. Valine dehydrogenase (ILEDHr_1)
   H2O + L-Isoleucine + Nicotinamide adenine dinucleotide ⇌ (S)-3-Methyl-2-oxopentanoate + H+ + Nicotinamide adenine dinucleotide - reduced + Ammonium  (cytosol)

5. Acetolactate synthase (ACLS), EC 2.2.1.6
   H+ + 2 Pyruvate → (S)-2-Acetolactate + CO2  (cytosol)

6. Ketol-acid reductoisomerase (2,3-dihydroxy-3-methylbutanoate) (KARA1), EC 1.1.1.383, 1.1.1.86
   (R)-2,3-Dihydroxy-3-methylbutanoate + Nicotinamide adenine dinucleotide phosphate ⇌ (S)-2-Acetolactate + H+ + Nicotinamide adenine dinucleotide phosphate - reduced  (cytosol)

7. Dihydroxy-acid dehydratase (2,3-dihydroxy-3-methylbutanoate) (DHAD1), EC 4.2.1.9
   (R)-2,3-Dihydroxy-3-methylbutanoate → 3-Methyl-2-oxobutanoate + H2O  (cytosol)
   Genes: bin2_SPAdes_re_assembly_contigs_fa_41

8. Valine dehydrogenase (VALDHr), EC 1.4.1.23, 1.4.1.9
   H2O + Nicotinamide adenine dinucleotide + L-Valine ⇌ 3-Methyl-2-oxobutanoate + H+ + Nicotinamide adenine dinucleotide - reduced + Ammonium  (cytosol)